Urea cycle in Streptococcus pneumoniae 2090008
Subsystem of AGORA2 Streptococcus pneumoniae 2090008, a genome-scale metabolic model of Streptococcus pneumoniae 2090008, version 2.01. It holds 4 reactions and 2 genes.

- L-Glutamate 5-semialdehyde => 1-Pyrroline-5-carboxylate + H2O + H+ in the cytosol. L-Glutamate 5-Semialdehyde Dehydratase (Spontaneous), no gene assigned.
- Carbamoyl phosphate + Ornithine <=> L-citrulline + H+ + phosphate in the cytosol. ornithine carbamoyltransferase (EC 2.1.3.3), encoded by 914148.3.2234_21.peg.
- H+ + Ornithine => CO2 + Putrescine in the cytosol. Ornithine Decarboxylase (EC 4.1.1.17), no gene assigned.
- S-Adenosylmethioninamine + Putrescine => 5-Methylthioadenosine + H+ + Spermidine in the cytosol. Spermidine Synthase (EC 2.5.1.16), encoded by AMCSP20_RS08025.